One subsystem of AGORA2 Escherichia coli DEC4F, a genome-scale metabolic model of Escherichia coli DEC4F, version 2.01: 8 reactions and 9 genes.

1. CMP-N-acetylneuraminate:alpha-N-acetylneuraminyl-2,3-beta-D-galactoside alpha-2,8-N-acetylneuraminyltransferase
   CMP-N-acetyl-beta-neuraminate(2-) + alpha-N-acetylneuraminosyl-(2->3)-beta-D-galactosyl-(1->4)-beta-D-glucosylceramide(1-) <=> CMP + GD3 + H+  (cytosol)
   Genes: BC56_RS23200 or WP_000347215.1

2. CMP-N-acetylneuraminate:alpha-N-acetylneuraminyl-2,3-beta-D-galactoside alpha-2,8-N-acetylneuraminyltransferase
   alpha-N-Acetylneuraminyl-2,3-beta-D-galactosyl-R + CMP-N-acetyl-beta-neuraminate(2-) <=> alpha-N-Acetylneuraminyl-2,8-alpha-N-acetylneuraminyl-2,3-beta-D- galactosyl-R + CMP + H+  (cytosol)
   Genes: BC56_RS23200 or WP_000347215.1

3. Acylneuraminyl hydrolase
   N-acetylneuraminate + GT1b <=> GQ1 + H2O  (cytosol)
   Genes: WP_000871478.1

4. Acylneuraminyl hydrolase
   N-acetylneuraminate + D-galactosyl-N-acylsphingosine + H+ <=> N-Acetylneuraminyl-Galactosylceramide + H2O  (cytosol)
   Genes: WP_000871478.1

5. beta-L-galactose-1-phosphate phosphohydrolase
   D-galactopyranose 1-phosphate + H2O <=> L-Galactose + phosphate  (cytosol)
   Genes: WP_001302045.1

6. Dolichyl-beta-D-mannosyl-phosphate dolichylphosphohydrolase
   Dolichyl phosphate D-mannose, human liver homolog + 10 H2O <=> dolichyl phosphate(2-) + 10 H+ + 10 D-Mannose  (cytosol)
   Genes: WP_001302384.1

7. D-Galactosyl-N-acetyl-D-galactosaminyl-(N-acetylneuraminyl)-D- galactosyl-D-glucosylceramide galactohydrolase
   ganglioside GM1 + H2O <=> N-Acetyl-D-galactosaminyl-1,4-beta-N-acetylneuraminyl-2,3-alpha-D- galactosyl-1,4-beta-D-glucosylceramide + D-Galactose  (cytosol)
   Genes: WP_000177948.1 or BC56_RS23580

8. UDP-alpha-D-galactose:D-galactosyl-(1->4)-beta-D-glucosyl-R 3-beta-galactosyltransferase
   D-Galactosyl-1,4-beta-D-glucosyl-R + UDP-D-galactose(2-) <=> D-Galactosyl-1,3-beta-D-galactosyl-1,4-beta-D-glucosyl-R + H+ + UDP  (cytosol)
   Genes: BC56_RS00155 or WP_000139661.1

Genes: BC56_RS23200, WP_000347215.1, WP_000871478.1, WP_001302045.1, WP_001302384.1, WP_000177948.1, BC56_RS23580, BC56_RS00155, WP_000139661.1

Subsystem: N-glycan degradation